Mada106 (Talon-Jost/SynCom): (R)- and (S)-3-hydroxybutanoate biosynthesis (engineered)
Organism: an organism or community that the file does not name
30 reactions and 9 genes.

1. Acetyl-CoA:acetyl-CoA C-acetyltransferase, EC 2.3.1.16, 2.3.1.9
   2 Acetyl-CoA <-> CoA + Acetoacetyl-CoA  (cytosol)
   Genes: gnl_DSMZ_unitig_0_quiver_consensus_106268_105099 or gnl_DSMZ_unitig_0_quiver_consensus_1413812_1412655 or gnl_DSMZ_unitig_0_quiver_consensus_1456255_1457439 or gnl_DSMZ_unitig_0_quiver_consensus_39862_41064 or gnl_DSMZ_unitig_0_quiver_consensus_507328_508515
   KEGG R00238; MetaNetX MNXR95194

2. (S)-3-Hydroxybutanoyl-CoA:NAD+ oxidoreductase, EC 1.1.1.35
   NAD + (S)-3-Hydroxybutyryl-CoA <-> H+ + NADH + Acetoacetyl-CoA  (cytosol)
   Genes: gnl_DSMZ_unitig_0_quiver_consensus_41105_43258
   KEGG R01975; MetaNetX MNXR100541

3. (R)-3-Hydroxybutanoyl-CoA:NADP+ oxidoreductase, EC 1.1.1.36
   H+ + NADPH + Acetoacetyl-CoA -> NADP + (R)-3-Hydroxybutanoyl-CoA  (cytosol)
   Genes: gnl_DSMZ_unitig_0_quiver_consensus_41105_43258
   KEGG R01977; MetaNetX MNXR107256

4. (S)-3-Hydroxybutanoyl-CoA:NADP+ oxidoreductase, EC 1.1.1.36
   2 H+ + NADPH + Acetoacetyl-CoA -> NADP + 3-Hydroxybutanoyl-CoA  (cytosol)
   Genes: gnl_DSMZ_unitig_0_quiver_consensus_41105_43258 or gnl_DSMZ_unitig_0_quiver_consensus_2302132_2302905
   KEGG R05576; MetaNetX MNXR109694

5. 3_Hydroxybutyryl_CoA_reductase, EC 1.1.1.36
   NAD + M_3_Hydroxybutyryl_CoA <-> 2 H+ + NADH + Acetoacetyl-CoA  (cytosol)
   Genes: gnl_DSMZ_unitig_0_quiver_consensus_41105_43258

6. butanoyl-CoA:acetyl-CoA C-butanoyltransferase, EC 2.3.1.9, 2.3.1.16
   Acetyl-CoA + Butyryl-CoA <-> CoA + 3-Oxohexanoyl-CoA  (cytosol)
   Genes: gnl_DSMZ_unitig_0_quiver_consensus_1456255_1457514 or gnl_DSMZ_unitig_0_quiver_consensus_2229361_2230407
   KEGG R01177; MetaNetX MNXR95196

7. (S)-Hydroxyhexanoyl-CoA:NAD+ oxidoreductase, EC 1.1.1.35
   NAD + (S)-Hydroxyhexanoyl-CoA <-> H+ + NADH + 3-Oxohexanoyl-CoA  (cytosol)
   Genes: gnl_DSMZ_unitig_0_quiver_consensus_41105_43258
   KEGG R04748; MetaNetX MNXR100543

8. (3R)-3-Hydroxyacyl-CoA:NADP+ oxidoreductase, EC 1.1.1.36
   H+ + NADPH + 3-Oxohexanoyl-CoA <-> NADP + (R)-Hydroxyhexanoyl-CoA  (cytosol)
   Genes: gnl_DSMZ_unitig_0_quiver_consensus_41105_43258

9. (S)-3-Hydroxyhexadecanoyl-CoA:NAD+ oxidoreductase, EC 1.1.1.35
   NAD + (S)-3-Hydroxyhexadecanoyl-CoA <-> H+ + NADH + 3-Oxopalmitoyl-CoA  (cytosol)
   Genes: gnl_DSMZ_unitig_0_quiver_consensus_41105_43258
   KEGG R04737; MetaNetX MNXR100548

10. (S)-3-Hydroxydodecanoyl-CoA:NAD+ oxidoreductase, EC 1.1.1.35
   NAD + (S)-3-Hydroxydodecanoyl-CoA <-> H+ + NADH + 3-Oxododecanoyl-CoA  (cytosol)
   Genes: gnl_DSMZ_unitig_0_quiver_consensus_41105_43258
   KEGG R04741; MetaNetX MNXR100546

11. (R)-Hydroxyacyl-CoA:NADP oxidoreductase, EC 1.1.1.36
   H+ + NADPH + 3-Oxododecanoyl-CoA <-> NADP + (R)-3-Hydroxydodecanoyl-CoA  (cytosol)
   Genes: gnl_DSMZ_unitig_0_quiver_consensus_41105_43258

12. (S)-Hydroxydecanoyl-CoA:NAD+ oxidoreductase, EC 1.1.1.35
   NAD + (S)-Hydroxydecanoyl-CoA <-> H+ + NADH + 3-Oxodecanoyl-CoA  (cytosol)
   Genes: gnl_DSMZ_unitig_0_quiver_consensus_41105_43258
   KEGG R04743; MetaNetX MNXR100545

13. (3R)-3-Hydroxyacyl-CoA:NADP+ oxidoreductase, EC 1.1.1.36
   H+ + NADPH + 3-Oxodecanoyl-CoA <-> NADP + (R)-Hydroxydecanoyl-CoA  (cytosol)
   Genes: gnl_DSMZ_unitig_0_quiver_consensus_41105_43258

14. (S)-Hydroxyoctanoyl-CoA:NAD+ oxidoreductase, EC 1.1.1.35
   NAD + (S)-Hydroxyoctanoyl-CoA <-> H+ + NADH + 3-Oxooctanoyl-CoA  (cytosol)
   Genes: gnl_DSMZ_unitig_0_quiver_consensus_41105_43258
   KEGG R04745; MetaNetX MNXR100544

15. (3R)-3-Hydroxyacyl-CoA:NADP+ oxidoreductase, EC 1.1.1.36
   H+ + NADPH + 3-Oxooctanoyl-CoA <-> NADP + (R)-Hydroxyoctanoyl-CoA  (cytosol)
   Genes: gnl_DSMZ_unitig_0_quiver_consensus_41105_43258

16. 3alpha,7alpha,24-trihydroxy-5beta-cholestanoyl-CoA:NAD+ oxidoreductase, EC 1.1.1.35
   NAD + 3alpha,7alpha,24-Trihydroxy-5beta-cholestanoyl-CoA <-> H+ + NADH + 3alpha,7alpha-Dihydroxy-5beta-24-oxocholestanoyl-CoA  (cytosol)
   Genes: gnl_DSMZ_unitig_0_quiver_consensus_41105_43258
   KEGG R04810; MetaNetX MNXR109134

17. 3alpha,7alpha,12alpha,24-tetrahydroxy-5beta-cholestanoyl-CoA:NAD+ oxidoreductase, EC 1.1.1.35
   NAD + 3alpha,7alpha,12alpha,24-Tetrahydroxy-5beta-cholestanoyl-CoA <-> H+ + NADH + 3alpha,7alpha,12alpha-Trihydroxy-5beta-24-oxocholestanoyl-CoA  (cytosol)
   Genes: gnl_DSMZ_unitig_0_quiver_consensus_41105_43258
   KEGG R04812; MetaNetX MNXR109136

18. 3alpha,7alpha,12alpha,24-tetrahydroxy-5beta-cholestanoyl-CoA:NAD+ oxidoreductase, EC 1.1.1.35
   NAD + (24R,25R)-3alpha,7alpha,12alpha,24-Tetrahydroxy-5beta-cholestan-26- oyl-CoA <-> H+ + NADH + 3alpha,7alpha,12alpha-Trihydroxy-5beta-24-oxocholestanoyl-CoA  (cytosol)
   Genes: gnl_DSMZ_unitig_0_quiver_consensus_41105_43258

19. (3S)-3-Hydroxyacyl-CoA:NAD+ oxidoreductase, EC 1.1.1.35
   NAD + (Hydroxymethylphenyl)succinyl-CoA <-> H+ + NADH + Benzoylsuccinyl-CoA  (cytosol)
   Genes: gnl_DSMZ_unitig_0_quiver_consensus_41105_43258
   KEGG R05575; MetaNetX MNXR109693

20. (S)-3-hydroxyacyl-CoA:NAD+ oxidoreductase, EC 1.1.1.35
   H+ + NADH + 3-Oxoadipyl-CoA -> NAD + (3S)-3-Hydroxyadipyl-CoA  (cytosol)
   Genes: gnl_DSMZ_unitig_0_quiver_consensus_41105_43258
   KEGG R06941; MetaNetX MNXR100555

21. (3S)-3-Hydroxyacyl-CoA:NAD+ oxidoreductase, EC 1.1.1.35
   NAD + (S)-3-Hydroxyacyl-CoA <-> H+ + NADH + 3-Oxoacyl-CoA  (cytosol)
   Genes: gnl_DSMZ_unitig_0_quiver_consensus_41105_43258
   KEGG R01778; MetaNetX MNXR100551

22. (3R)-3-Hydroxyacyl-CoA:NADP+ oxidoreductase, EC 1.1.1.36
   NADP + (R)-3-Hydroxyacyl-CoA <-> H+ + NADPH + 3-Oxoacyl-CoA  (cytosol)
   Genes: gnl_DSMZ_unitig_0_quiver_consensus_41105_43258
   KEGG R01779; MetaNetX MNXR107165

23. (S)-3-Hydroxytetradecanoyl-CoA:NAD+ oxidoreductase, EC 1.1.1.35
   H+ + NADH + 3-Oxotetradecanoyl-CoA -> NAD + (S)-3-Hydroxytetradecanoyl-CoA  (cytosol)
   Genes: gnl_DSMZ_unitig_0_quiver_consensus_41105_43258
   KEGG R04739; MetaNetX MNXR100547

24. rxn07680, EC 1.1.1.35
   NAD + 3-Hydroxy-OPC8-CoA <-> H+ + NADH + 3-Oxo-OPC8-CoA  (cytosol)
   Genes: gnl_DSMZ_unitig_0_quiver_consensus_41105_43258
   KEGG R07890; MetaNetX MNXR111473

25. rxn07684, EC 1.1.1.35
   NAD + 3-Hydroxy-OPC6-CoA <-> H+ + NADH + 3-Oxo-OPC6-CoA  (cytosol)
   Genes: gnl_DSMZ_unitig_0_quiver_consensus_41105_43258
   KEGG R07894; MetaNetX MNXR111477

26. rxn07688, EC 1.1.1.35
   NAD + 3-Hydroxy-OPC4-CoA <-> H+ + NADH + 3-Oxo-OPC4-CoA  (cytosol)
   Genes: gnl_DSMZ_unitig_0_quiver_consensus_41105_43258
   KEGG R07898; MetaNetX MNXR111481

27. 3-hydroxy-5-methylhex-4-enoyl-CoA:NAD+ oxidoreductase, EC 1.1.1.35
   NAD + 3-Hydroxy-5-methylhex-4-enoyl-CoA <-> H+ + NADH + 5-Methyl-3-oxo-4-hexenoyl-CoA  (cytosol)
   Genes: gnl_DSMZ_unitig_0_quiver_consensus_41105_43258
   KEGG R08094; MetaNetX MNXR111673

28. 3-hydroxyacyl-CoA dehydrogenase (3-oxooctadecanoyl-CoA), EC 1.1.1.35
   NAD + (S)-3-Hydroxyoctadecanoyl-CoA -> H+ + NADH + 3-Oxostearoyl-CoA  (cytosol)
   Genes: gnl_DSMZ_unitig_0_quiver_consensus_41105_43258

29. (3R)-3-Hydroxyacyl-CoA:NADP+ oxidoreductase, EC 1.1.1.36
   H+ + NADPH + 3-Oxotetradecanoyl-CoA <-> NADP + (R)-3-hydroxytetradecanoyl-coa  (cytosol)
   Genes: gnl_DSMZ_unitig_0_quiver_consensus_41105_43258

30. 3-Hydroxy-2-methylpropanoate:NAD+ oxidoreductase, EC 1.1.1.35
   NAD + (2R)-3-hydroxy-2-methylpropanoate <-> H+ + NADH + (2S)-2-methyl-3-oxopropanoate  (cytosol)
   Genes: gnl_DSMZ_unitig_0_quiver_consensus_41105_43258